32022.895 (emmamglass/PATHGENN): Vitamin B6 metabolism
Organism: Campylobacter jejuni subsp. jejuni
8 reactions and 6 genes.
The model file names no subsystems; reactions are grouped by the subsystem or pathway that their identifiers have in BiGG, VMH, KEGG or MetaCyc, so a group may be only a fragment of its pathway.
Gene identifiers with a prefix, such as rhj:HZY79_12550, appear to be sequence matches in KEGG and can belong to other species.

- 4-(Phosphonooxy)-threonine + NAD <=> 2-Amino-3-oxo-4-phosphonooxybutyrate + NADH + H+ in the cytosol. NAD-dependent threonine 4-phosphate dehydrogenase (EC 1.1.1.262), encoded by rhj:HZY79_12550 or cjj:CJJ81176_1253.
- H+ + 2-Amino-3-oxo-4-phosphonooxybutyrate => 3-Amino-2-oxopropyl phosphate + CO2 in the cytosol. rxn05116, encoded by rhj:HZY79_12550 or cjj:CJJ81176_1253.
- 1-deoxy-D-xylulose5-phosphate + 3-Amino-2-oxopropyl phosphate => 2 H2O + Phosphate + H+ + Pyridoxine phosphate in the cytosol. pyridoxine 5'-phosphate synthase (EC 2.6.99.2), encoded by cjj:CJJ81176_1252.
- Pyridoxol + ATP <=> Pyridoxine phosphate + ADP + H+ in the cytosol. 2.7.1.35 (Plastidal) (EC 2.7.1.-), encoded by rsk:RSKD131_0231.
- Pyridoxal + ATP <=> Pyridoxal phosphate + ADP + H+ in the cytosol. Rxnbwi-11.D (EC 2.7.1.35), encoded by rsk:RSKD131_0231.
- PM + ATP <=> Pyridoxamine phosphate + ADP + H+ in the cytosol. 2.7.1.35 (Plastidal), encoded by rsk:RSKD131_0231.
- 4-(Phosphonooxy)-threonine + 2-Oxoglutarate <=> 2-Oxo-3-hydroxy-4-phosphobutanoate + L-Glutamate in the cytosol. O-Phospho-4-hydroxy-L-threonine:2-oxoglutarate aminotransferase (EC 2.6.1.52), encoded by cjj:CJJ81176_0348.
- H2O + 4-(Phosphonooxy)-threonine => 4-Hydroxy-L-threonine + Phosphate in the cytosol. O-Phospho-4-hydroxy-L-threonine phospho-lyase (adding water) (EC 4.2.3.1), encoded by cjs:CJS3_0860.